Cell wall biosynthesis in Cutibacterium acnes TypeIA2 P acn33
Subsystem of AGORA2 Cutibacterium acnes TypeIA2 P acn33, a genome-scale metabolic model of Cutibacterium acnes TypeIA2 P acn33, version 2.01. It holds 52 reactions and 26 genes.

1. dTDP-4-amino-4,6-dideoxy-D-glucose ammonia-lyase(dTDP-3-oxo-4,6-dideoxy-D-glucose-forming)
   dTDP-4-amino-4,6-dideoxy-D-galactose <-> dTDP-3-oxo-4,6-dideoxy-D-glucose + Ammonium  (cytosol)
   Genes: TIA2EST2_RS12250

2. R07384
   CMP + 2 H+ + Plasmenylethanolamine <-> 1-Alkenyl-2-acylglycerol + CDP-ethanolamine(1-)  (cytosol)
   Genes: TIA2EST2_RS03770 or WP_002520392.1

3. CDP-glycerol polyglycerophosphate glycerophosphotransferase
   N-Acetyl-beta-D-mannosaminyl-1,4-N-acetyl-D- glucosaminyldiphosphoundecaprenol + 45 CDPglycerol <-> 45 CMP + 45 H+ + Prenol-45n teichoic acid  (cytosol)

4. D-alanine-polyphosphoribitol ligase
   45 D-alanine + 45 ATP + Prenol-45n teichoic acid -> 45 AMP + 45 H2O + 45 Diphosphate + Prenol-45n teichoic acid-alanine substituted  (cytosol)

5. Teichoic acid D-alanine substituted export
   Peptidoglycan polymer (n-1 subunits) + Prenol-45n teichoic acid-alanine substituted <-> glycerol teichoic acid (n=45), linked, D-ala substituted + Undecaprenyl phosphate  (cytosol)

6. UDP-N-acetylglucosamine:undecaprenylphosphate N-acetylglucosamine -1-phosphate transferase, EC 2.7.8.33
   UDP-N-acetyl-alpha-D-glucosamine(2-) + Undecaprenyl phosphate -> UMP + Undecaprenyl diphospho N-acetyl-glucosamine  (cytosol)
   Genes: TIA2EST2_RS06165

7. Minor teichoic acid synthesis (n=30)
   H2O + 30 UDP-N-acetyl-D-galactosamine(2-) + 30 UDPglucose <-> minor teichoic acid (acetylgalactosamine glucose phosphate, n=30) + 30 UDP + 30 UMP  (cytosol)

8. phospho-N-acetylmuramoyl-pentapeptide-transferase (gamma-glutamate), EC 2.7.8.13
   UDP-N-acetylmuramoyl-L-alanyl-gamma-D-glutamyl-L-lysyl-D-alanyl-D-alanine + Undecaprenyl phosphate -> Undecaprenyl-diphospho-N-acetylmuramoyl-L-alanyl-gamma-D-glutamyl-L-lysyl-D-alanyl-D-alanine + UMP  (cytosol)
   Genes: WP_002520392.1 or TIA2EST2_RS03770

9. UDP-N-acetylglucosamine-N-acetylmuramyl-(pentapeptide)pyrophosphoryl-undecaprenol N-acetylglucosamine transferase, EC 2.4.1.227
   Undecaprenyl-diphospho-N-acetylmuramoyl-L-alanyl-gamma-D-glutamyl-L-lysyl-D-alanyl-D-alanine + UDP-N-acetyl-alpha-D-glucosamine(2-) -> H+ + Undecaprenyl-diphospho-N-acetylmuramoyl-(N-acetylglucosamine)-L-alanyl-gamma-D-glutamyl-L-lysyl-D-alanyl-D-alanine + UDP  (cytosol)
   Genes: TIA2EST2_RS03785 or WP_002524973.1

10. glutamine synthetase (uaaGgla), EC 6.3.1.2
   ATP + Ammonium + Undecaprenyl-diphospho-N-acetylmuramoyl-(N-acetylglucosamine)-L-alanyl-gamma-D-glutamyl-L-lysyl-D-alanyl-D-alanine -> ADP + H+ + phosphate + Undecaprenyl-diphospho-N-acetylmuramoyl-(N-acetylglucosamine)-L-alanyl-D-isoglutaminyl-L-lysyl-D-alanyl-D-alanine  (cytosol)
   Genes: TIA2EST2_RS03345 or TIA2EST2_RS03310

11. phospho-N-acetylmuramoyl-pentapeptide-transferase (meso-2,6-diaminopimelate), EC 2.7.8.13
   Undecaprenyl phosphate + UDP-N-acetylmuramoyl-L-alanyl-D-glutamyl-meso-2,6-diaminopimeloyl-D-alanyl-D-alanine -> Undecaprenyl-diphospho-N-acetylmuramoyl-L-alanyl-D-glutamyl-meso-2,6-diaminopimeloyl-D-alanyl-D-alanine + UMP  (cytosol)
   Genes: WP_002520392.1 or TIA2EST2_RS03770

12. UDP-N-acetylglucosamine-N-acetylmuramyl-(pentapeptide)pyrophosphoryl-undecaprenol N-acetylglucosamine transferase, EC 2.4.1.227
   UDP-N-acetyl-alpha-D-glucosamine(2-) + Undecaprenyl-diphospho-N-acetylmuramoyl-L-alanyl-D-glutamyl-meso-2,6-diaminopimeloyl-D-alanyl-D-alanine -> H+ + Undecaprenyl-diphospho-N-acetylmuramoyl-(N-acetylglucosamine)-L-ala-D-glu-meso-2,6-diaminopimeloyl-D-ala-D-ala + UDP  (cytosol)
   Genes: TIA2EST2_RS03785 or WP_002524973.1

13. glutamine synthetase (uaagmda), EC 6.3.1.2
   ATP + Ammonium + Undecaprenyl-diphospho-N-acetylmuramoyl-(N-acetylglucosamine)-L-ala-D-glu-meso-2,6-diaminopimeloyl-D-ala-D-ala -> ADP + H+ + phosphate + Undecaprenyl-diphospho-N-acetylmuramoyl-(N-acetylglucosamine)-L-alanyl-D-glutaminyl-meso-2,6-diaminopimeloyl-D-alanyl-D-alanine  (cytosol)
   Genes: TIA2EST2_RS03345 or TIA2EST2_RS03310

14. Peptidoglycan subunit synthesis
   Peptidoglycan polymer (n-1 subunits) + H+ + Undecaprenyl-diphospho-N-acetylmuramoyl-(N-acetylglucosamine)-L-ala-D-glu-meso-2,6-diaminopimeloyl-D-ala-D-ala -> Peptidoglycan polymer (n subunits) + CO2 + Undecaprenyl diphosphate  (cytosol)
   Genes: TIA2EST2_RS10560 or TIA2EST2_RS00655

15. undecaprenyl-diphosphatase, EC 3.6.1.27
   H2O + Undecaprenyl diphosphate -> H+ + phosphate + Undecaprenyl phosphate  (cytosol)
   Genes: WP_002516473.1 or TIA2EST2_RS10975

16. Teichoic acid glucose substituted export
   Peptidoglycan polymer (n-1 subunits) + Prenol-45n teichoic acid-glucose substituted <-> glycerol teichoic acid (n=45), linked, glucose substituted + Undecaprenyl phosphate  (cytosol)

17. Teichoic acid unsubstituted export
   Peptidoglycan polymer (n-1 subunits) + Prenol-45n teichoic acid <-> glycerol teichoic acid (n=45), linked, unsubstituted + Undecaprenyl phosphate  (cytosol)

18. Polyglycerol-phosphate alpha-glucosyltransferase
   Prenol-45n teichoic acid + 45 UDPglucose <-> 45 H+ + Prenol-45n teichoic acid-glucose substituted + 45 UDP  (cytosol)

19. Ethanolamine ammonia-lyase, EC 4.3.1.7
   Ethanolamine -> Acetaldehyde + Ammonium  (cytosol)
   Genes: TIA2EST2_RS09835 or WP_002524426.1

20. glucosamine-1-phosphate N-acetyltransferase, EC 2.3.1.157
   Acetyl-CoA + D-Glucosamine 1-phosphate -> N-Acetyl-D-glucosamine 1-phosphate + CoA + H+  (cytosol)
   Genes: 1114966.3.543_5_4.peg or 1114966.3.944_5_4.peg

21. glutamine synthetase (uaaAgld), EC 6.3.1.2
   ATP + Ammonium + Undecaprenyl-diphospho-N-acetylmuramoyl-(N-acetylglucosamine)-L-alanyl-D-glutamyl-L-lysyl-D-alanyl-D-alanine -> ADP + H+ + phosphate + Undecaprenyl-diphospho-N-acetylmuramoyl-(N-acetylglucosamine)-L-alanyl-D-glutaminyl-L-lysyl-D-alanyl-D-alanine  (cytosol)
   Genes: TIA2EST2_RS03310 or TIA2EST2_RS03345

22. isoheptadecanoyl-UDP-glucosyltransferase (monoglucosyl)
   1,2-Diisoheptadecanoyl-sn-glycerol + UDPglucose <-> H+ + Monoglucosyl-1,2 diisoheptadecanoylglycerol + UDP  (cytosol)

23. isoheptadecanoyl-UDP-glucosyltransferase (diglucosyl)
   Monoglucosyl-1,2 diisoheptadecanoylglycerol + UDPglucose <-> Diglucosyl-1,2 diisoheptadecanoylglycerol + H+ + UDP  (cytosol)

24. isoheptadecanoyl-lipoteichoic acid synthesis (n=24), linked, unsubstituted, EC 2.7.8.12
   24 CDPglycerol + Diglucosyl-1,2 diisoheptadecanoylglycerol <-> 24 CMP + 24 H+ + Isoheptadecanoyllipoteichoic acid (n=24), linked, unsubstituted  (cytosol)

25. Isoheptadecanoyl-lipoteichoic acid synthesis n=24 linked glucose substituted
   Isoheptadecanoyllipoteichoic acid (n=24), linked, unsubstituted + 24 UDPglucose <-> 24 H+ + Isoheptadecanoyllipoteichoic acid (n=24), linked, glucose substituted + 24 UDP  (cytosol)

26. Isoheptadecanoyl-lipoteichoic acid synthesis n=24 unlinked D-alanine substituted
   24 D-alanine + 24 ATP + Isoheptadecanoyllipoteichoic acid (n=24), linked, unsubstituted -> 24 AMP + 24 H2O + Isoheptadecanoyllipoteichoic acid (n=24), linked, D-alanine substituted + 24 Diphosphate  (cytosol)

27. isoheptadecanoyl-lipoteichoic acid synthesis (n=24), linked, N-acetylglucosamine substituted, EC 2.7.8.-
   Isoheptadecanoyllipoteichoic acid (n=24), linked, unsubstituted + 24 UDP-N-acetyl-alpha-D-glucosamine(2-) <-> 24 H+ + Isoheptadecanoyllipoteichoic acid (n=24), linked, N-acetyl-D-glucosamine + 24 UDP  (cytosol)
   Genes: TIA2EST2_RS06165

28. phosphoglucosamine mutase, EC 5.4.2.10
   D-Glucosamine 1-phosphate <-> D-Glucosamine 6-phosphate  (cytosol)
   Genes: 1114966.3.1839_3.peg

29. Stearoyl-UDP-glucosyltransferase monoglucosyl
   1,2-Diacyl-sn-glycerol (dioctadecanoyl, n-C18:0) + UDPglucose -> H+ + Monoglucosyl-1,2 distearoylglycerol + UDP  (cytosol)

30. Stearoyl-UDP-glucosyltransferase diglucosyl
   Monoglucosyl-1,2 distearoylglycerol + UDPglucose -> Diglucosyl-1,2 distearoylglycerol + H+ + UDP  (cytosol)

31. stearoyl-lipoteichoic acid synthesis (n=24), linked, unsubstituted, EC 2.7.8.12
   24 CDPglycerol + Diglucosyl-1,2 distearoylglycerol <-> 24 CMP + 24 H+ + Stearoyllipoteichoic acid (n=24), linked, unsubstituted  (cytosol)

32. Stearoyl-lipoteichoic acsd synthesis n=24 linked glucose substituted
   Stearoyllipoteichoic acid (n=24), linked, unsubstituted + 24 UDPglucose <-> 24 H+ + Stearoyllipoteichoic acid (n=24), linked, glucose substituted + 24 UDP  (cytosol)

33. Stearoyl-lipoteichoic acid synthesis n=24 unlinked D-alanine substituted
   24 D-alanine + 24 ATP + Stearoyllipoteichoic acid (n=24), linked, unsubstituted -> 24 AMP + 24 H2O + 24 Diphosphate + Stearoyllipoteichoic acid (n=24), linked, D-alanine substituted  (cytosol)

34. stearoyl-lipoteichoic acid synthesis (n=24), linked, N-acetylglucosamine substituted, EC 2.7.8.-
   Stearoyllipoteichoic acid (n=24), linked, unsubstituted + 24 UDP-N-acetyl-alpha-D-glucosamine(2-) <-> 24 H+ + Stearoyllipoteichoic acid (n=24), linked, N-acetyl-D-glucosamine + 24 UDP  (cytosol)
   Genes: TIA2EST2_RS06165

35. anteisoheptadecanoyl-lipoteichoic acid synthesis (n=24), linked, unsubstituted, EC 2.7.8.12
   24 CDPglycerol + Diglucosyl-1,2 dianteisoheptadecanoylglycerol <-> Anteisoheptadecanoyllipoteichoic acid (n=24), linked, unsubstituted + 24 CMP + 24 H+  (cytosol)

36. Anteisoheptadecanoyl-lipoteichoic acid synthesis n=24 linked glucose substituted
   Anteisoheptadecanoyllipoteichoic acid (n=24), linked, unsubstituted + 24 UDPglucose <-> Anteisoheptadecanoyllipoteichoic acid (n=24), linked, glucose substituted + 24 H+ + 24 UDP  (cytosol)

37. Anteisoheptadecanoyl-lipoteichoic acid synthesis n=24 unlinked D-alanine substituted
   Anteisoheptadecanoyllipoteichoic acid (n=24), linked, unsubstituted + 24 D-alanine + 24 ATP -> Anteisoheptadecanoyllipoteichoic acid (n=24), linked, D-alanine substituted + 24 AMP + 24 H2O + 24 Diphosphate  (cytosol)

38. anteisoheptadecanoyl-lipoteichoic acid synthesis (n=24), linked, N-acetylglucosamine substituted, EC 2.7.8.-
   Anteisoheptadecanoyllipoteichoic acid (n=24), linked, unsubstituted + 24 UDP-N-acetyl-alpha-D-glucosamine(2-) <-> Anteisoheptadecanoyllipoteichoic acid (n=24), linked, N-acetyl-D-glucosamine + 24 H+ + 24 UDP  (cytosol)
   Genes: TIA2EST2_RS06165

39. myristoyl-lipoteichoic acid synthesis (n=24), linked, N-acetylglucosamine substituted, EC 2.7.8.-
   Myristoyllipoteichoic acid (n=24), linked, unsubstituted + 24 UDP-N-acetyl-alpha-D-glucosamine(2-) <-> 24 H+ + Myristoyllipoteichoic acid (n=24), linked, N-acetyl-D-glucosamine + 24 UDP  (cytosol)
   Genes: TIA2EST2_RS06165

40. palmitoyl-lipoteichoic acid synthesis (n=24), linked, N-acetylglucosamine substituted, EC 2.7.8.-
   Palmitoyllipoteichoic acid (n=24), linked, unsubstituted + 24 UDP-N-acetyl-alpha-D-glucosamine(2-) <-> 24 H+ + Palmitoyllipoteichoic acid (n=24), linked, N-acetyl-D-glucosamine + 24 UDP  (cytosol)
   Genes: TIA2EST2_RS06165

41. anteisopentadecanoyl-lipoteichoic acid synthesis (n=24), linked, N-acetylglucosamine substituted, EC 2.7.8.-
   Anteisopentadecanoyllipoteichoic acid (n=24), linked, unsubstituted + 24 UDP-N-acetyl-alpha-D-glucosamine(2-) <-> Anteisopentadecanoyllipoteichoic acid (n=24), linked, N-acetyl-D-glucosamine + 24 H+ + 24 UDP  (cytosol)
   Genes: TIA2EST2_RS06165

42. isotetradecanoyl-lipoteichoic acid synthesis (n=24), linked, N-acetylglucosamine substituted, EC 2.7.8.-
   Isotetradecanoyllipoteichoic acid (n=24), linked, unsubstituted + 24 UDP-N-acetyl-alpha-D-glucosamine(2-) <-> 24 H+ + Isotetradecanoyllipoteichoic acid (n=24), linked, N-acetyl-D-glucosamine + 24 UDP  (cytosol)
   Genes: TIA2EST2_RS06165

43. isopentadecanoyl-lipoteichoic acid synthesis (n=24), linked, N-acetylglucosamine substituted, EC 2.7.8.-
   Isopentadecanoyllipoteichoic acid (n=24), linked, unsubstituted + 24 UDP-N-acetyl-alpha-D-glucosamine(2-) <-> 24 H+ + Isopentadecanoyllipoteichoic acid (n=24), linked, N-acetyl-D-glucosamine + 24 UDP  (cytosol)
   Genes: TIA2EST2_RS06165

44. isohexadecanoyl-lipoteichoic acid synthesis (n=24), linked, N-acetylglucosamine substituted, EC 2.7.8.-
   Isohexadecanoyllipoteichoic acid (n=24), linked, unsubstituted + 24 UDP-N-acetyl-alpha-D-glucosamine(2-) <-> 24 H+ + Isohexadecanoyllipoteichoic acid (n=24), linked, N-acetyl-D-glucosamine + 24 UDP  (cytosol)
   Genes: TIA2EST2_RS06165

45. UDP-N-acetylenolpyruvoylglucosamine reductase, EC 1.1.1.158
   H+ + NADPH + UDP-N-acetyl-3-O-(1-carboxyvinyl)-D-glucosamine -> NADP+ + UDP-N-acetylmuramate  (cytosol)
   Genes: TIA2EST2_RS09305 or WP_002516000.1

46. UDP-N-acetylmuramoyl-L-alanine synthetase, EC 6.3.2.8
   L-alanine + ATP + UDP-N-acetylmuramate -> ADP + H+ + phosphate + UDP-N-acetylmuramoyl-L-alanine  (cytosol)
   Genes: TIA2EST2_RS03790 or WP_002515672.1

47. UDP-N-acetylmuramoyl-L-alanyl-D-glutamate synthetase, EC 6.3.2.9
   ATP + D-Glutamate + UDP-N-acetylmuramoyl-L-alanine -> ADP + H+ + phosphate + UDP-N-acetylmuramoyl-L-alanyl-D-glutamate  (cytosol)
   Genes: TIA2EST2_RS03775

48. UDP-N-acetylmuramoyl-L-alanyl-D-glutamate:L-lysine ligase
   ATP + L-lysine + UDP-N-acetylmuramoyl-L-alanyl-D-glutamate <-> ADP + H+ + phosphate + UDP-N-acetylmuramoyl-L-alanyl-alpha-D-glutamyl-L-lysine  (cytosol)
   Genes: TIA2EST2_RS02415 or WP_002517401.1

49. UDP-N-acetylmuramoyl-L-alanyl-D-glutamyl-meso-2,6-diaminopimelate synthetase, EC 6.3.2.13
   meso-2,6-Diaminoheptanedioate + ATP + UDP-N-acetylmuramoyl-L-alanyl-D-glutamate -> ADP + H+ + phosphate + UDP-N-acetylmuramoyl-L-alanyl-D-gamma-glutamyl-meso-2,6-diaminopimelate  (cytosol)
   Genes: TIA2EST2_RS03760

50. UDP-N-acetylmuramoyl-L-alanyl-D-glutamyl-meso-2,6-diaminopimeloyl-D-alanyl-D-alanine synthetase, EC 6.3.2.15
   D-Alanyl-D-alanine + ATP + UDP-N-acetylmuramoyl-L-alanyl-D-gamma-glutamyl-meso-2,6-diaminopimelate -> ADP + H+ + phosphate + UDP-N-acetylmuramoyl-L-alanyl-D-glutamyl-meso-2,6-diaminopimeloyl-D-alanyl-D-alanine  (cytosol)

51. Undecaprenyl diphosphate synthase, EC 2.5.1.31
   Farnesyl diphosphate + 8 Isopentenyl diphosphate -> 8 Diphosphate + Undecaprenyl diphosphate  (cytosol)

52. URFGTT, EC 2.1.1.-
   2-Octaprenyl-6-methoxy-1,4-benzoquinone + S-Adenosyl-L-methionine -> 2-Octaprenyl-3-methyl-6-methoxy-1,4-benzoquinone + S-Adenosyl-L-homocysteine + H+  (cytosol)
   Genes: 1114966.3.1978_13.peg